Fatty acid oxidation in Homo sapiens (part 3 of 7)
Subsystem of ecModel (SysBioChalmers/EnzymeConstrained_humanModels), a genome-scale metabolic model of Homo sapiens. It holds 1024 reactions and 59 genes.

340. Trans-Tetradec-2-Enoyl Coenzyme A Reductase (arm) (arm_r0652)
   myristoyl-CoA + NADP+ → pmet_r0652  (mitochondria)
   Genes: PECR or MECR

341. Trans-Tetradec-2-Enoyl Coenzyme A Reductase (No1) (r0652No1)
   8.7627e-05 prot_Q9BY49 [extracellular] + pmet_r0652 [mitochondria] → (2E)-tetradecenoyl-CoA [mitochondria] + H+ [mitochondria] + NADPH [mitochondria]
   Genes: PECR

342. Trans-Tetradec-2-Enoyl Coenzyme A Reductase (reversible) (arm) (arm_r0652_REV)
   (2E)-tetradecenoyl-CoA + H+ + NADPH → pmet_r0652_REV  (mitochondria)
   Genes: PECR or MECR

343. Trans-Tetradec-2-Enoyl Coenzyme A Reductase (reversible) (No1) (r0652_REVNo1)
   8.7627e-05 prot_Q9BY49 [extracellular] + pmet_r0652_REV [mitochondria] → myristoyl-CoA [mitochondria] + NADP+ [mitochondria]
   Genes: PECR

344. Acyl-CoA Oxidase (arm) (arm_r1449)
   myristoyl-CoA + ubiquinone → pmet_r1449  (mitochondria)
   Genes: ACOX3 or ACOX1

345. Acyl-CoA Oxidase (No1) (r1449No1)
   12.8601 prot_O15254 [extracellular] + pmet_r1449 [mitochondria] → (2E)-tetradecenoyl-CoA [mitochondria] + ubiquinol [mitochondria]
   Genes: ACOX3

346. Acyl-CoA Oxidase (No2) (r1449No2)
   12.8601 prot_Q15067 [extracellular] + pmet_r1449 [mitochondria] → (2E)-tetradecenoyl-CoA [mitochondria] + ubiquinol [mitochondria]
   Genes: ACOX1

347. Fatty Acid Beta Oxidation (C14->C12), Mitochondrial (No1) (FAOXC14C12mNo1)
   CoA [mitochondria] + FAD [mitochondria] + H2O [mitochondria] + myristoyl-CoA [mitochondria] + NAD+ [mitochondria] + 6.825e-06 prot_P49748 [extracellular] + 6.825e-06 prot_P40939 [extracellular] + 6.825e-06 prot_P55084 [extracellular] → acetyl-CoA [mitochondria] + FADH2 [mitochondria] + H+ [mitochondria] + lauroyl-CoA [mitochondria] + NADH [mitochondria]
   Genes: ACADVL and HADHA and HADHB

348. Trans-Dodec-2-Enoyl Coenzyme A Reductase (arm) (arm_r0638)
   lauroyl-CoA + NADP+ → pmet_r0638  (mitochondria)
   Genes: PECR or MECR

349. Trans-Dodec-2-Enoyl Coenzyme A Reductase (No1) (r0638No1)
   8.7627e-05 prot_Q9BY49 [extracellular] + pmet_r0638 [mitochondria] → (2E)-dodecenoyl-CoA [mitochondria] + H+ [mitochondria] + NADPH [mitochondria]
   Genes: PECR

350. Trans-Dodec-2-Enoyl Coenzyme A Reductase (reversible) (arm) (arm_r0638_REV)
   (2E)-dodecenoyl-CoA + H+ + NADPH → pmet_r0638_REV  (mitochondria)
   Genes: PECR or MECR

351. Trans-Dodec-2-Enoyl Coenzyme A Reductase (reversible) (No1) (r0638_REVNo1)
   8.7627e-05 prot_Q9BY49 [extracellular] + pmet_r0638_REV [mitochondria] → lauroyl-CoA [mitochondria] + NADP+ [mitochondria]
   Genes: PECR

352. Acyl-CoA Oxidase (arm) (arm_r1447)
   lauroyl-CoA + ubiquinone → pmet_r1447  (mitochondria)
   Genes: ACOX3 or ACOX1

353. Acyl-CoA Oxidase (No1) (r1447No1)
   12.8601 prot_O15254 [extracellular] + pmet_r1447 [mitochondria] → (2E)-dodecenoyl-CoA [mitochondria] + ubiquinol [mitochondria]
   Genes: ACOX3

354. Acyl-CoA Oxidase (No2) (r1447No2)
   12.8601 prot_Q15067 [extracellular] + pmet_r1447 [mitochondria] → (2E)-dodecenoyl-CoA [mitochondria] + ubiquinol [mitochondria]
   Genes: ACOX1

355. Fatty Acid Beta Oxidation (C12->C10), Mitochondrial (No1) (FAOXC12C10mNo1)
   CoA [mitochondria] + FAD [mitochondria] + H2O [mitochondria] + lauroyl-CoA [mitochondria] + NAD+ [mitochondria] + 1.5288e-07 prot_P11310 [extracellular] + 1.5288e-07 prot_P30084 [extracellular] + 1.5288e-07 prot_Q16836 [extracellular] + 1.5288e-07 prot_P42765 [extracellular] → acetyl-CoA [mitochondria] + decanoyl-CoA [mitochondria] + FADH2 [mitochondria] + H+ [mitochondria] + NADH [mitochondria]
   Genes: ACADM and ECHS1 and HADH and ACAA2

356. Trans-Dec-2-Enoyl Coenzyme A Reductase (arm) (arm_r0735)
   decanoyl-CoA + NADP+ → pmet_r0735  (mitochondria)
   Genes: PECR or MECR

357. Trans-Dec-2-Enoyl Coenzyme A Reductase (No1) (r0735No1)
   8.7627e-05 prot_Q9BY49 [extracellular] + pmet_r0735 [mitochondria] → (2E)-decenoyl-CoA [mitochondria] + H+ [mitochondria] + NADPH [mitochondria]
   Genes: PECR

358. Fatty Acid Beta Oxidation (C10:1->C8), Mitochondrial (No1) (FAOXC101C8mNo1)
   (2E)-decenoyl-CoA [mitochondria] + CoA [mitochondria] + H2O [mitochondria] + NAD+ [mitochondria] + 1.5288e-07 prot_P30084 [extracellular] + 1.5288e-07 prot_Q16836 [extracellular] + 1.5288e-07 prot_P42765 [extracellular] → acetyl-CoA [mitochondria] + H+ [mitochondria] + NADH [mitochondria] + octanoyl-CoA [mitochondria]
   Genes: ECHS1 and HADH and ACAA2

359. Trans-Dec-2-Enoyl Coenzyme A Reductase (reversible) (arm) (arm_r0735_REV)
   (2E)-decenoyl-CoA + H+ + NADPH → pmet_r0735_REV  (mitochondria)
   Genes: PECR or MECR

360. Trans-Dec-2-Enoyl Coenzyme A Reductase (reversible) (No1) (r0735_REVNo1)
   8.7627e-05 prot_Q9BY49 [extracellular] + pmet_r0735_REV [mitochondria] → decanoyl-CoA [mitochondria] + NADP+ [mitochondria]
   Genes: PECR

361. Acyl-CoA Oxidase (arm) (arm_r1451)
   decanoyl-CoA + ubiquinone → pmet_r1451  (mitochondria)
   Genes: ACOX3 or ACOX1

362. Acyl-CoA Oxidase (No1) (r1451No1)
   0.00018155 prot_O15254 [extracellular] + pmet_r1451 [mitochondria] → (2E)-decenoyl-CoA [mitochondria] + ubiquinol [mitochondria]
   Genes: ACOX3

363. Acyl-CoA Oxidase (No2) (r1451No2)
   0.00018155 prot_Q15067 [extracellular] + pmet_r1451 [mitochondria] → (2E)-decenoyl-CoA [mitochondria] + ubiquinol [mitochondria]
   Genes: ACOX1

364. Fatty Acid Beta Oxidation (C10->Ohc10), Mitochondrial (No1) (FAOXC10C10OHmNo1)
   decanoyl-CoA [mitochondria] + FAD [mitochondria] + H2O [mitochondria] + 2.3742e-05 prot_P11310 [extracellular] + 2.3742e-05 prot_P30084 [extracellular] → (S)-hydroxydecanoyl-CoA [mitochondria] + FADH2 [mitochondria]
   Genes: ACADM and ECHS1

365. Fatty Acid Beta Oxidation (C10->C8), Mitochondrial (No1) (FAOXC10C8mNo1)
   CoA [mitochondria] + decanoyl-CoA [mitochondria] + FAD [mitochondria] + H2O [mitochondria] + NAD+ [mitochondria] + 1.5288e-07 prot_P11310 [extracellular] + 1.5288e-07 prot_P30084 [extracellular] + 1.5288e-07 prot_Q16836 [extracellular] + 1.5288e-07 prot_P42765 [extracellular] → acetyl-CoA [mitochondria] + FADH2 [mitochondria] + H+ [mitochondria] + NADH [mitochondria] + octanoyl-CoA [mitochondria]
   Genes: ACADM and ECHS1 and HADH and ACAA2

366. Trans-Dec-2-Enoyl Coenzyme A Reductase (reversible) (No2) (r0735_REVNo2)
   0.0016244 prot_Q9BV79 [extracellular] + pmet_r0735_REV [mitochondria] → decanoyl-CoA [mitochondria] + NADP+ [mitochondria]
   Genes: MECR

367. Trans-Dec-2-Enoyl Coenzyme A Reductase (No2) (r0735No2)
   2.9301e-06 prot_Q9BV79 [extracellular] + pmet_r0735 [mitochondria] → (2E)-decenoyl-CoA [mitochondria] + H+ [mitochondria] + NADPH [mitochondria]
   Genes: MECR

368. Fatty Acid Beta Oxidation (C12->Ohc12), Mitochondrial (No1) (FAOXC12C12OHmNo1)
   FAD [mitochondria] + H2O [mitochondria] + lauroyl-CoA [mitochondria] + 1.4468e-05 prot_P11310 [extracellular] + 1.4468e-05 prot_P30084 [extracellular] → (S)-3-hydroxydodecanoyl-CoA [mitochondria] + FADH2 [mitochondria]
   Genes: ACADM and ECHS1

369. Trans-Dodec-2-Enoyl Coenzyme A Reductase (reversible) (No2) (r0638_REVNo2)
   0.0016244 prot_Q9BV79 [extracellular] + pmet_r0638_REV [mitochondria] → lauroyl-CoA [mitochondria] + NADP+ [mitochondria]
   Genes: MECR

370. Trans-Dodec-2-Enoyl Coenzyme A Reductase (No2) (r0638No2)
   2.9301e-06 prot_Q9BV79 [extracellular] + pmet_r0638 [mitochondria] → (2E)-dodecenoyl-CoA [mitochondria] + H+ [mitochondria] + NADPH [mitochondria]
   Genes: MECR

371. Fatty Acid Beta Oxidation (C14->C14Oh), Mitochondrial (No1) (FAOXC14C14OHmNo1)
   FAD [mitochondria] + H2O [mitochondria] + myristoyl-CoA [mitochondria] + 2.3837e-06 prot_P49748 [extracellular] + 2.3837e-06 prot_P40939 [extracellular] → (S)-3-hydroxytetradecanoyl-CoA [mitochondria] + FADH2 [mitochondria]
   Genes: ACADVL and HADHA

372. Carnitine Transferase (reversible) (No1) (TTDCPT2_REVNo1)
   L-carnitine [mitochondria] + myristoyl-CoA [mitochondria] + 0.0057438 prot_P23786 [extracellular] → CoA [mitochondria] + tetradecenoylcarnitine(5) [mitochondria]
   Genes: CPT2

373. Carnitine Transferase (No1) (TTDCPT2No1)
   CoA [mitochondria] + tetradecenoylcarnitine(5) [mitochondria] + 0.0057438 prot_P23786 [extracellular] → L-carnitine [mitochondria] + myristoyl-CoA [mitochondria]
   Genes: CPT2

374. Transport of Octadecenoyl Coenzyme A into Mitochondrial Matrix (reversible) (No1) (C181CPT2_REVNo1)
   L-carnitine [mitochondria] + oleoyl-CoA [mitochondria] + 0.0057438 prot_P23786 [extracellular] → CoA [mitochondria] + octadecenoylcarnitine(5) [mitochondria]
   Genes: CPT2

375. Transport of Octadecenoyl Coenzyme A into Mitochondrial Matrix (No1) (C181CPT2No1)
   CoA [mitochondria] + octadecenoylcarnitine(5) [mitochondria] + 0.0057438 prot_P23786 [extracellular] → L-carnitine [mitochondria] + oleoyl-CoA [mitochondria]
   Genes: CPT2

376. Carnitine Transferase (reversible) (No1) (ELAIDCPT2_REVNo1)
   (2E)-octadecenoyl-CoA [mitochondria] + L-carnitine [mitochondria] + 0.0057438 prot_P23786 [extracellular] → (9E)-octadecenoylcarnitine [mitochondria] + CoA [mitochondria]
   Genes: CPT2

377. Carnitine Transferase (No1) (ELAIDCPT2No1)
   (9E)-octadecenoylcarnitine [mitochondria] + CoA [mitochondria] + 0.0057438 prot_P23786 [extracellular] → (2E)-octadecenoyl-CoA [mitochondria] + L-carnitine [mitochondria]
   Genes: CPT2

378. Beta Oxidation Fatty Acid (arm) (arm_FAOXC1811601m)
   (2E)-octadecenoyl-CoA + 5 CoA + 4 FAD + 5 H2O + 5 NAD+ → pmet_FAOXC1811601m  (mitochondria)
   Genes: ACADM or ACADS

379. Beta Oxidation Fatty Acid (No1) (FAOXC1811601mNo1)
   1.4468e-05 prot_P11310 [extracellular] + pmet_FAOXC1811601m [mitochondria] → 5 acetyl-CoA [mitochondria] + 4 FADH2 [mitochondria] + 5 H+ [mitochondria] + 5 NADH [mitochondria] + octanoyl-CoA [mitochondria]
   Genes: ACADM

380. Beta Oxidation Fatty Acid (No2) (FAOXC1811601mNo2)
   6.825e-06 prot_P16219 [extracellular] + pmet_FAOXC1811601m [mitochondria] → 5 acetyl-CoA [mitochondria] + 4 FADH2 [mitochondria] + 5 H+ [mitochondria] + 5 NADH [mitochondria] + octanoyl-CoA [mitochondria]
   Genes: ACADS

381. Carnitine Transferase (reversible) (No1) (LNLNCACPT2_REVNo1)
   L-carnitine [mitochondria] + linolenoyl-CoA [mitochondria] + 0.0057438 prot_P23786 [extracellular] → CoA [mitochondria] + Alpha-Linolenyl Carnitine [mitochondria]
   Genes: CPT2

382. Carnitine Transferase (No1) (LNLNCACPT2No1)
   CoA [mitochondria] + Alpha-Linolenyl Carnitine [mitochondria] + 0.0057438 prot_P23786 [extracellular] → L-carnitine [mitochondria] + linolenoyl-CoA [mitochondria]
   Genes: CPT2

383. R Group Transport into the Mitochondria (reversible) (No1) (RTOTAL2CRNCPT2_REVNo1)
   L-carnitine [mitochondria] + R Total 2 Coenzyme A [mitochondria] + 0.0057438 prot_P23786 [extracellular] → CoA [mitochondria] + R Total 2 Carnitine [mitochondria]
   Genes: CPT2

384. R Group Transport into the Mitochondria (No1) (RTOTAL2CRNCPT2No1)
   CoA [mitochondria] + R Total 2 Carnitine [mitochondria] + 0.0057438 prot_P23786 [extracellular] → L-carnitine [mitochondria] + R Total 2 Coenzyme A [mitochondria]
   Genes: CPT2

385. R Group Transport into the Mitochondria (reversible) (No1) (RTOTAL3CRNCPT2_REVNo1)
   L-carnitine [mitochondria] + R Total 3 Coenzyme A [mitochondria] + 0.0057438 prot_P23786 [extracellular] → CoA [mitochondria] + R Total 3 Carnitine [mitochondria]
   Genes: CPT2

386. R Group Transport into the Mitochondria (No1) (RTOTAL3CRNCPT2No1)
   CoA [mitochondria] + R Total 3 Carnitine [mitochondria] + 0.0057438 prot_P23786 [extracellular] → L-carnitine [mitochondria] + R Total 3 Coenzyme A [mitochondria]
   Genes: CPT2

387. R Group Transport into the Mitochondria (reversible) (No1) (RTOTALCRNCPT2_REVNo1)
   L-carnitine [mitochondria] + R Total Coenzyme A [mitochondria] + 0.0057438 prot_P23786 [extracellular] → CoA [mitochondria] + R Total Carnitine [mitochondria]
   Genes: CPT2

388. R Group Transport into the Mitochondria (No1) (RTOTALCRNCPT2No1)
   CoA [mitochondria] + R Total Carnitine [mitochondria] + 0.0057438 prot_P23786 [extracellular] → L-carnitine [mitochondria] + R Total Coenzyme A [mitochondria]
   Genes: CPT2

389. Carnitine Transferase (reversible) (No1) (TETPENT3CPT2_REVNo1)
   L-carnitine [mitochondria] + (9Z,12Z,15Z,18Z,21Z)-tetracosapentaenoyl-CoA [mitochondria] + 0.0057438 prot_P23786 [extracellular] → CoA [mitochondria] + (9Z,12Z,15Z,18Z,21Z)-tetracosapentaenoylcarnitine [mitochondria]
   Genes: CPT2

390. Transport into the Mitochondria (Carnitine) (reversible) (TETPENT3CRNt_REV)
   (9Z,12Z,15Z,18Z,21Z)-tetracosapentaenoylcarnitine [mitochondria] → (9Z,12Z,15Z,18Z,21Z)-tetracosapentaenoylcarnitine [cytosol]
   Genes: SLC25A20

391. Transport into the Mitochondria (Carnitine) (TETPENT3CRNt)
   (9Z,12Z,15Z,18Z,21Z)-tetracosapentaenoylcarnitine [cytosol] → (9Z,12Z,15Z,18Z,21Z)-tetracosapentaenoylcarnitine [mitochondria]
   Genes: SLC25A20

392. Carnitine Transferase (No1) (TETPENT3CPT2No1)
   CoA [mitochondria] + (9Z,12Z,15Z,18Z,21Z)-tetracosapentaenoylcarnitine [mitochondria] + 0.0057438 prot_P23786 [extracellular] → L-carnitine [mitochondria] + (9Z,12Z,15Z,18Z,21Z)-tetracosapentaenoyl-CoA [mitochondria]
   Genes: CPT2

393. Carnitine Transferase (reversible) (No1) (TETPENT6CPT2_REVNo1)
   L-carnitine [mitochondria] + (6Z,9Z,12Z,15Z,18Z)-tetracosapentaenoyl-CoA [mitochondria] + 0.0057438 prot_P23786 [extracellular] → CoA [mitochondria] + (6Z,9Z,12Z,15Z,18Z)-tetracosapentaenoylcarnitine [mitochondria]
   Genes: CPT2

394. Transport into the Mitochondria (Carnitine) (reversible) (TETPENT6CRNt_REV), EC 3.6.1.15
   (6Z,9Z,12Z,15Z,18Z)-tetracosapentaenoylcarnitine [mitochondria] → (6Z,9Z,12Z,15Z,18Z)-tetracosapentaenoylcarnitine [cytosol]
   Genes: SLC25A20

395. Transport into the Mitochondria (Carnitine) (TETPENT6CRNt), EC 3.6.1.15
   (6Z,9Z,12Z,15Z,18Z)-tetracosapentaenoylcarnitine [cytosol] → (6Z,9Z,12Z,15Z,18Z)-tetracosapentaenoylcarnitine [mitochondria]
   Genes: SLC25A20

396. Carnitine Transferase (No1) (TETPENT6CPT2No1)
   CoA [mitochondria] + (6Z,9Z,12Z,15Z,18Z)-tetracosapentaenoylcarnitine [mitochondria] + 0.0057438 prot_P23786 [extracellular] → L-carnitine [mitochondria] + (6Z,9Z,12Z,15Z,18Z)-tetracosapentaenoyl-CoA [mitochondria]
   Genes: CPT2

397. Carnitine Transferase (reversible) (No1) (TETTET6CPT2_REVNo1)
   L-carnitine [mitochondria] + (9Z,12Z,15Z,18Z)-tetracosatetraenoyl-CoA [mitochondria] + 0.0057438 prot_P23786 [extracellular] → CoA [mitochondria] + (9Z,12Z,15Z,18Z)-tetracosatetraenoylcarnitine [mitochondria]
   Genes: CPT2

398. Transport into the Mitochondria (Carnitine) (reversible) (TETTET6CRNt_REV)
   (9Z,12Z,15Z,18Z)-tetracosatetraenoylcarnitine [mitochondria] → (9Z,12Z,15Z,18Z)-tetracosatetraenoylcarnitine [cytosol]
   Genes: SLC25A20

399. Transport into the Mitochondria (Carnitine) (TETTET6CRNt)
   (9Z,12Z,15Z,18Z)-tetracosatetraenoylcarnitine [cytosol] → (9Z,12Z,15Z,18Z)-tetracosatetraenoylcarnitine [mitochondria]
   Genes: SLC25A20

400. Carnitine Transferase (No1) (TETTET6CPT2No1)
   CoA [mitochondria] + (9Z,12Z,15Z,18Z)-tetracosatetraenoylcarnitine [mitochondria] + 0.0057438 prot_P23786 [extracellular] → L-carnitine [mitochondria] + (9Z,12Z,15Z,18Z)-tetracosatetraenoyl-CoA [mitochondria]
   Genes: CPT2

401. Transport of 11-Octadecenoyl Carnitine into the Mitochondrial Matrix (reversible) (No1) (OCD11CRNCPT2_REVNo1)
   L-carnitine [mitochondria] + 11-Octadecenoyl Coenzyme A [mitochondria] + 0.0057438 prot_P23786 [extracellular] → CoA [mitochondria] + 11-Octadecenoyl Carnitine [mitochondria]
   Genes: CPT2

402. Beta Oxidation of Fatty Acid (arm) (arm_FAOXC183803m)
   5 CoA + 2 FAD + 5 H2O + linolenoyl-CoA + 5 NAD+ → pmet_FAOXC183803m  (mitochondria)
   Genes: ACADM or ACADS

403. Beta Oxidation of Fatty Acid (No1) (FAOXC183803mNo1)
   1.4468e-05 prot_P11310 [extracellular] + pmet_FAOXC183803m [mitochondria] → 5 acetyl-CoA [mitochondria] + 2 FADH2 [mitochondria] + 5 H+ [mitochondria] + 5 NADH [mitochondria] + octanoyl-CoA [mitochondria]
   Genes: ACADM

404. Beta Oxidation of Fatty Acid (No2) (FAOXC183803mNo2)
   6.825e-06 prot_P16219 [extracellular] + pmet_FAOXC183803m [mitochondria] → 5 acetyl-CoA [mitochondria] + 2 FADH2 [mitochondria] + 5 H+ [mitochondria] + 5 NADH [mitochondria] + octanoyl-CoA [mitochondria]
   Genes: ACADS

405. Fatty Acid Beta Oxidation (C18:3->C16:3), Mitochondrial (No1) (FAOXC183C163mNo1)
   CoA [mitochondria] + FAD [mitochondria] + H2O [mitochondria] + linolenoyl-CoA [mitochondria] + NAD+ [mitochondria] + 6.825e-06 prot_P49748 [extracellular] + 6.825e-06 prot_P40939 [extracellular] + 6.825e-06 prot_P55084 [extracellular] → acetyl-CoA [mitochondria] + FADH2 [mitochondria] + H+ [mitochondria] + NADH [mitochondria] + 7,10,13-Hexadecatrienoyl Coenzyme A [mitochondria]
   Genes: ACADVL and HADHA and HADHB

406. Fatty Acid Beta Oxidation (C16:3->C14:3), Mitochondrial (No1) (FAOXC163C143mNo1)
   CoA [mitochondria] + FAD [mitochondria] + H2O [mitochondria] + NAD+ [mitochondria] + 7,10,13-Hexadecatrienoyl Coenzyme A [mitochondria] + 6.825e-06 prot_P49748 [extracellular] + 6.825e-06 prot_P40939 [extracellular] + 6.825e-06 prot_P55084 [extracellular] → acetyl-CoA [mitochondria] + FADH2 [mitochondria] + H+ [mitochondria] + NADH [mitochondria] + 5,8,11-Tetradecatrienoyl Coenzyme A [mitochondria]
   Genes: ACADVL and HADHA and HADHB

407. Fatty Acid Beta Oxidation (C14:3->C12:3), Mitochondrial (No1) (FAOXC143C123mNo1)
   CoA [mitochondria] + FAD [mitochondria] + H2O [mitochondria] + NAD+ [mitochondria] + 5,8,11-Tetradecatrienoyl Coenzyme A [mitochondria] + 6.825e-06 prot_P49748 [extracellular] + 6.825e-06 prot_P40939 [extracellular] + 6.825e-06 prot_P55084 [extracellular] → acetyl-CoA [mitochondria] + FADH2 [mitochondria] + H+ [mitochondria] + NADH [mitochondria] + 3,6,9-Dodecatrienoyl Coenzyme A [mitochondria]
   Genes: ACADVL and HADHA and HADHB

408. Isomerization (C12:3), Mitochondrial (No1) (FAOXC123mNo1)
   3,6,9-Dodecatrienoyl Coenzyme A [mitochondria] + 1.0175e-05 prot_P42126 [extracellular] → 2,6,9-Dodecatrienoyl Coenzyme A [mitochondria]
   Genes: ECI1

409. Fatty Acid Beta Oxidation (C12:3->C10:2), Mitochondrial (No1) (FAOXC123C102mNo1)
   CoA [mitochondria] + H2O [mitochondria] + NAD+ [mitochondria] + 2,6,9-Dodecatrienoyl Coenzyme A [mitochondria] + 1.5288e-07 prot_P30084 [extracellular] + 1.5288e-07 prot_Q16836 [extracellular] + 1.5288e-07 prot_P42765 [extracellular] → acetyl-CoA [mitochondria] + H+ [mitochondria] + NADH [mitochondria] + 4,7-Decadienoyl Coenzyme A [mitochondria]
   Genes: ECHS1 and HADH and ACAA2

410. Fatty Acid Beta Oxidation (C10:2->C10:3), Mitochondrial (No1) (FAOXC102C103mNo1)
   FAD [mitochondria] + 4,7-Decadienoyl Coenzyme A [mitochondria] + 1.4468e-05 prot_P11310 [extracellular] → FADH2 [mitochondria] + 2,4,7-Decatrienoyl Coenzyme A [mitochondria]
   Genes: ACADM

411. Fatty Acid Beta Oxidation (C10:3->C10:2), Mitochondrial (No1) (FAOXC103C102mNo1)
   H+ [mitochondria] + NADPH [mitochondria] + 2,4,7-Decatrienoyl Coenzyme A [mitochondria] + 2.924e-05 prot_Q16698 [extracellular] → NADP+ [mitochondria] + 3,7-Decadienoyl Coenzyme A [mitochondria]
   Genes: DECR1

412. Isomerization (C10:2), Mitochondrial (No1) (FAOXC102mNo1)
   3,7-Decadienoyl Coenzyme A [mitochondria] + 1.0175e-05 prot_P42126 [extracellular] → 2,7-Decadienoyl Coenzyme A [mitochondria]
   Genes: ECI1

413. Fatty Acid Beta Oxidation (C10:2->C8:1), Mitochondrial (No1) (FAOXC102C81mNo1)
   CoA [mitochondria] + H2O [mitochondria] + NAD+ [mitochondria] + 2,7-Decadienoyl Coenzyme A [mitochondria] + 1.5288e-07 prot_P30084 [extracellular] + 1.5288e-07 prot_Q16836 [extracellular] + 1.5288e-07 prot_P42765 [extracellular] → acetyl-CoA [mitochondria] + H+ [mitochondria] + NADH [mitochondria] + 5-Octenoyl Coenzyme A [mitochondria]
   Genes: ECHS1 and HADH and ACAA2

414. Fatty Acid Beta Oxidation (C8:1->C6:1), Mitochondrial (No1) (FAOXC81C61mNo1)
   CoA [mitochondria] + FAD [mitochondria] + H2O [mitochondria] + NAD+ [mitochondria] + 5-Octenoyl Coenzyme A [mitochondria] + 1.5288e-07 prot_P11310 [extracellular] + 1.5288e-07 prot_P30084 [extracellular] + 1.5288e-07 prot_Q16836 [extracellular] + 1.5288e-07 prot_P42765 [extracellular] → acetyl-CoA [mitochondria] + FADH2 [mitochondria] + H+ [mitochondria] + NADH [mitochondria] + 3-Hexenoyl Coenzyme A [mitochondria]
   Genes: ACADM and ECHS1 and HADH and ACAA2

415. Isomerization (C6:1), Mitochondrial (No1) (FAOXC61mNo1)
   3-Hexenoyl Coenzyme A [mitochondria] + 1.0175e-05 prot_P42126 [extracellular] → (2E)-hexenoyl-CoA [mitochondria]
   Genes: ECI1

416. Hydrolysis of 7, 10, 13-Hexadecatrienoylcoa to 7, 10, 13-Hexadecatrienoic Acid (arm) (arm_HEXDTRm)
   H2O + 7,10,13-Hexadecatrienoyl Coenzyme A → pmet_HEXDTRm  (mitochondria)
   Genes: ACOT7 or ACOT8 or ACOT13 or ACOT2

417. Hydrolysis of 7, 10, 13-Hexadecatrienoylcoa to 7, 10, 13-Hexadecatrienoic Acid (No1) (HEXDTRmNo1)
   8.4175e-07 prot_O00154 [extracellular] + pmet_HEXDTRm [mitochondria] → CoA [mitochondria] + H+ [mitochondria] + (Z,Z,Z)-7,10,13-Hexadecatrienoic Acid [mitochondria]
   Genes: ACOT7

418. Hydrolysis of 7, 10, 13-Hexadecatrienoylcoa to 7, 10, 13-Hexadecatrienoic Acid (No2) (HEXDTRmNo2)
   1.5964e-07 prot_O14734 [extracellular] + pmet_HEXDTRm [mitochondria] → CoA [mitochondria] + H+ [mitochondria] + (Z,Z,Z)-7,10,13-Hexadecatrienoic Acid [mitochondria]
   Genes: ACOT8

419. Hydrolysis of 7, 10, 13-Hexadecatrienoylcoa to 7, 10, 13-Hexadecatrienoic Acid (No3) (HEXDTRmNo3)
   1.5964e-07 prot_Q9NPJ3 [extracellular] + pmet_HEXDTRm [mitochondria] → CoA [mitochondria] + H+ [mitochondria] + (Z,Z,Z)-7,10,13-Hexadecatrienoic Acid [mitochondria]
   Genes: ACOT13

420. Hydrolysis of 7, 10, 13-Hexadecatrienoylcoa to 7, 10, 13-Hexadecatrienoic Acid (No4) (HEXDTRmNo4)
   8.4175e-07 prot_P49753 [extracellular] + pmet_HEXDTRm [mitochondria] → CoA [mitochondria] + H+ [mitochondria] + (Z,Z,Z)-7,10,13-Hexadecatrienoic Acid [mitochondria]
   Genes: ACOT2

421. Beta Oxidation Fatty Acid (arm) (arm_FAOXC1811603m)
   5 CoA + 4 FAD + 5 H2O + 5 NAD+ + oleoyl-CoA → pmet_FAOXC1811603m  (mitochondria)
   Genes: ACADM or ACADS

422. Beta Oxidation Fatty Acid (No1) (FAOXC1811603mNo1)
   1.4468e-05 prot_P11310 [extracellular] + pmet_FAOXC1811603m [mitochondria] → 5 acetyl-CoA [mitochondria] + 4 FADH2 [mitochondria] + 5 H+ [mitochondria] + 5 NADH [mitochondria] + octanoyl-CoA [mitochondria]
   Genes: ACADM

423. Beta Oxidation Fatty Acid (No2) (FAOXC1811603mNo2)
   6.825e-06 prot_P16219 [extracellular] + pmet_FAOXC1811603m [mitochondria] → 5 acetyl-CoA [mitochondria] + 4 FADH2 [mitochondria] + 5 H+ [mitochondria] + 5 NADH [mitochondria] + octanoyl-CoA [mitochondria]
   Genes: ACADS

424. Trans-Tetradec-2-Enoyl Coenzyme A Reductase (reversible) (No2) (r0652_REVNo2)
   0.0016244 prot_Q9BV79 [extracellular] + pmet_r0652_REV [mitochondria] → myristoyl-CoA [mitochondria] + NADP+ [mitochondria]
   Genes: MECR

425. Trans-Tetradec-2-Enoyl Coenzyme A Reductase (No2) (r0652No2)
   2.9301e-06 prot_Q9BV79 [extracellular] + pmet_r0652 [mitochondria] → (2E)-tetradecenoyl-CoA [mitochondria] + H+ [mitochondria] + NADPH [mitochondria]
   Genes: MECR

426. Fatty Acid Beta Oxidation (C16->C16Oh), Mitochondrial (No1) (FAOXC16C16OHmNo1)
   FAD [mitochondria] + H2O [mitochondria] + palmitoyl-CoA [mitochondria] + 2.3837e-06 prot_P49748 [extracellular] + 2.3837e-06 prot_P40939 [extracellular] → FADH2 [mitochondria] + 3-Hydroxyhexadecanoyl Coenzyme A [mitochondria]
   Genes: ACADVL and HADHA

427. Trans-Hexadec-2-Enoyl Coenzyme A Reductase (reversible) (No2) (r0309_REVNo2)
   0.0016244 prot_Q9BV79 [extracellular] + pmet_r0309_REV [mitochondria] → NADP+ [mitochondria] + palmitoyl-CoA [mitochondria]
   Genes: MECR

428. Beta Oxidation Fatty Acid (arm) (arm_FAOXC1811602m)
   5 CoA + 4 FAD + 5 H2O + 5 NAD+ + 11-Octadecenoyl Coenzyme A → pmet_FAOXC1811602m  (mitochondria)
   Genes: ACADM or ACADS

429. Beta Oxidation Fatty Acid (No1) (FAOXC1811602mNo1)
   1.4468e-05 prot_P11310 [extracellular] + pmet_FAOXC1811602m [mitochondria] → 5 acetyl-CoA [mitochondria] + 4 FADH2 [mitochondria] + 5 H+ [mitochondria] + 5 NADH [mitochondria] + octanoyl-CoA [mitochondria]
   Genes: ACADM

430. Beta Oxidation Fatty Acid (No2) (FAOXC1811602mNo2)
   6.825e-06 prot_P16219 [extracellular] + pmet_FAOXC1811602m [mitochondria] → 5 acetyl-CoA [mitochondria] + 4 FADH2 [mitochondria] + 5 H+ [mitochondria] + 5 NADH [mitochondria] + octanoyl-CoA [mitochondria]
   Genes: ACADS

431. Fatty Acid Beta Oxidation (C18:1->C16:1), Mitochondrial (No1) (FAOXC181C161mNo1)
   CoA [mitochondria] + FAD [mitochondria] + H2O [mitochondria] + NAD+ [mitochondria] + 11-Octadecenoyl Coenzyme A [mitochondria] + 6.825e-06 prot_P49748 [extracellular] + 6.825e-06 prot_P40939 [extracellular] + 6.825e-06 prot_P55084 [extracellular] → acetyl-CoA [mitochondria] + FADH2 [mitochondria] + H+ [mitochondria] + NADH [mitochondria] + palmitoleoyl-CoA [mitochondria]
   Genes: ACADVL and HADHA and HADHB

432. Beta Oxidation Fatty Acid (arm) (arm_FAOXC16180m)
   4 CoA + 3 FAD + 4 H2O + 4 NAD+ + palmitoleoyl-CoA → pmet_FAOXC16180m  (mitochondria)
   Genes: ACADM or ACADS

433. Beta Oxidation Fatty Acid (No1) (FAOXC16180mNo1)
   1.4468e-05 prot_P11310 [extracellular] + pmet_FAOXC16180m [mitochondria] → 4 acetyl-CoA [mitochondria] + 3 FADH2 [mitochondria] + 4 H+ [mitochondria] + 4 NADH [mitochondria] + octanoyl-CoA [mitochondria]
   Genes: ACADM

434. Beta Oxidation Fatty Acid (No2) (FAOXC16180mNo2)
   6.825e-06 prot_P16219 [extracellular] + pmet_FAOXC16180m [mitochondria] → 4 acetyl-CoA [mitochondria] + 3 FADH2 [mitochondria] + 4 H+ [mitochondria] + 4 NADH [mitochondria] + octanoyl-CoA [mitochondria]
   Genes: ACADS

435. Fatty Acid Beta Oxidation (C16:1->C14:1), Mitochondrial (No1) (FAOXC161C141mNo1)
   CoA [mitochondria] + FAD [mitochondria] + H2O [mitochondria] + NAD+ [mitochondria] + palmitoleoyl-CoA [mitochondria] + 6.825e-06 prot_P49748 [extracellular] + 6.825e-06 prot_P40939 [extracellular] + 6.825e-06 prot_P55084 [extracellular] → acetyl-CoA [mitochondria] + FADH2 [mitochondria] + H+ [mitochondria] + NADH [mitochondria] + 7-Tetradecenoyl Coenzyme A [mitochondria]
   Genes: ACADVL and HADHA and HADHB

436. Fatty Acid Beta Oxidation (C14:1->C12:1), Mitochondrial (No1) (FAOXC141C121mNo1)
   CoA [mitochondria] + FAD [mitochondria] + H2O [mitochondria] + NAD+ [mitochondria] + 7-Tetradecenoyl Coenzyme A [mitochondria] + 6.825e-06 prot_P49748 [extracellular] + 6.825e-06 prot_P40939 [extracellular] + 6.825e-06 prot_P55084 [extracellular] → acetyl-CoA [mitochondria] + FADH2 [mitochondria] + H+ [mitochondria] + NADH [mitochondria] + 5-Dodecenoyl Coenzyme A [mitochondria]
   Genes: ACADVL and HADHA and HADHB

437. Fatty Acid Beta Oxidation (C12:1->C10:1), Mitochondrial (No1) (FAOXC121C101mNo1)
   CoA [mitochondria] + FAD [mitochondria] + H2O [mitochondria] + NAD+ [mitochondria] + 5-Dodecenoyl Coenzyme A [mitochondria] + 1.5288e-07 prot_P11310 [extracellular] + 1.5288e-07 prot_P30084 [extracellular] + 1.5288e-07 prot_Q16836 [extracellular] + 1.5288e-07 prot_P42765 [extracellular] → acetyl-CoA [mitochondria] + FADH2 [mitochondria] + H+ [mitochondria] + NADH [mitochondria] + trans-3-decenoyl-CoA [mitochondria]
   Genes: ACADM and ECHS1 and HADH and ACAA2

438. Fatty Acid Beta Oxidation (C14:1->C14:1Oh), Mitochondrial (No1) (FAOXC141C141OHmNo1)
   FAD [mitochondria] + H2O [mitochondria] + 7-Tetradecenoyl Coenzyme A [mitochondria] + 2.3837e-06 prot_P49748 [extracellular] + 2.3837e-06 prot_P40939 [extracellular] → FADH2 [mitochondria] + 3-Hydroxy Tetradecenoyl-7 Coenzyme A [mitochondria]
   Genes: ACADVL and HADHA

439. Production of 3-Hydroxyhexadecenoylcoa (No1) (FAOXC161C161OHmNo1)
   FAD [mitochondria] + H2O [mitochondria] + palmitoleoyl-CoA [mitochondria] + 2.3837e-06 prot_P49748 [extracellular] + 2.3837e-06 prot_P40939 [extracellular] → FADH2 [mitochondria] + 3-Hydroxyhexadecenoyl Coenzyme A [mitochondria]
   Genes: ACADVL and HADHA

440. Transport of 11-Octadecenoyl Carnitine into the Mitochondrial Matrix (No2) (OCD11COACPT1No2)
   0.0057438 prot_Q8TCG5 [extracellular] + pmet_OCD11COACPT1 [cytosol] → CoA [cytosol] + 11-Octadecenoyl Carnitine [cytosol]
   Genes: CPT1C

441. Transport of 11-Octadecenoyl Carnitine into the Mitochondrial Matrix (No3) (OCD11COACPT1No3)
   0.0057438 prot_Q92523 [extracellular] + pmet_OCD11COACPT1 [cytosol] → CoA [cytosol] + 11-Octadecenoyl Carnitine [cytosol]
   Genes: CPT1B

442. (3-Hydroxyisovalerylcoa->3-Hydroxyisovalerylcarnitine) (reversible) (No2) (FAOXC5OHc_REVNo2)
   0.0057438 prot_Q8TCG5 [extracellular] + pmet_FAOXC5OHc_REV [cytosol] → L-carnitine [cytosol] + 3-Hydroxyisovaleryl Coenzyme A [cytosol]
   Genes: CPT1C

443. (3-Hydroxyisovalerylcoa->3-Hydroxyisovalerylcarnitine) (reversible) (No3) (FAOXC5OHc_REVNo3)
   0.0057438 prot_Q92523 [extracellular] + pmet_FAOXC5OHc_REV [cytosol] → L-carnitine [cytosol] + 3-Hydroxyisovaleryl Coenzyme A [cytosol]
   Genes: CPT1B

444. (3-Hydroxyisovalerylcoa->3-Hydroxyisovalerylcarnitine) (No2) (FAOXC5OHcNo2)
   0.0057438 prot_Q8TCG5 [extracellular] + pmet_FAOXC5OHc [cytosol] → CoA [cytosol] + 3-Hydroxy-Isovaleryl Carnitine [cytosol]
   Genes: CPT1C

445. (3-Hydroxyisovalerylcoa->3-Hydroxyisovalerylcarnitine) (No3) (FAOXC5OHcNo3)
   0.0057438 prot_Q92523 [extracellular] + pmet_FAOXC5OHc [cytosol] → CoA [cytosol] + 3-Hydroxy-Isovaleryl Carnitine [cytosol]
   Genes: CPT1B

446. Production of Glutaryl Carnitine (reversible) (No2) (FAOXC5C5DCc_REVNo2)
   0.0057438 prot_Q8TCG5 [extracellular] + pmet_FAOXC5C5DCc_REV [cytosol] → H+ [cytosol] + L-carnitine [cytosol] + glutaryl-CoA [cytosol]
   Genes: CPT1C

447. Production of Glutaryl Carnitine (reversible) (No3) (FAOXC5C5DCc_REVNo3)
   0.0057438 prot_Q92523 [extracellular] + pmet_FAOXC5C5DCc_REV [cytosol] → H+ [cytosol] + L-carnitine [cytosol] + glutaryl-CoA [cytosol]
   Genes: CPT1B

448. Production of Glutaryl Carnitine (No2) (FAOXC5C5DCcNo2)
   0.0057438 prot_Q8TCG5 [extracellular] + pmet_FAOXC5C5DCc [cytosol] → CoA [cytosol] + Glutaryl Carnitine [cytosol]
   Genes: CPT1C

449. Production of Glutaryl Carnitine (No3) (FAOXC5C5DCcNo3)
   0.0057438 prot_Q92523 [extracellular] + pmet_FAOXC5C5DCc [cytosol] → CoA [cytosol] + Glutaryl Carnitine [cytosol]
   Genes: CPT1B

450. Succ->C4Dcc (reversible) (No2) (FAOXC4C4DCc_REVNo2)
   0.0057438 prot_Q8TCG5 [extracellular] + pmet_FAOXC4C4DCc_REV [cytosol] → L-carnitine [cytosol] + succinyl-CoA [cytosol]
   Genes: CPT1C

451. Succ->C4Dcc (reversible) (No3) (FAOXC4C4DCc_REVNo3)
   0.0057438 prot_Q92523 [extracellular] + pmet_FAOXC4C4DCc_REV [cytosol] → L-carnitine [cytosol] + succinyl-CoA [cytosol]
   Genes: CPT1B

452. Succ->C4Dcc (No2) (FAOXC4C4DCcNo2)
   0.0057438 prot_Q8TCG5 [extracellular] + pmet_FAOXC4C4DCc [cytosol] → CoA [cytosol] + Succinyl Carnitine [cytosol]
   Genes: CPT1C

453. Succ->C4Dcc (No3) (FAOXC4C4DCcNo3)
   0.0057438 prot_Q92523 [extracellular] + pmet_FAOXC4C4DCc [cytosol] → CoA [cytosol] + Succinyl Carnitine [cytosol]
   Genes: CPT1B

454. RE3148C (arm) (arm_RE3148C)
   (7Z,10Z,13Z,16Z)-docosatetraenoyl-CoA + malonyl-CoA → pmet_RE3148C  (cytosol)
   Genes: ELOVL5 or ELOVL4 or ELOVL6 or ELOVL2

455. RE3148C (No1) (RE3148CNo1)
   0.00010288 prot_Q9NYP7 [extracellular] + pmet_RE3148C [cytosol] → 3-oxo-tetracosa-9,12,15,18,21-all-cis-pentaenoyl-CoA [cytosol] + CO2 [cytosol] + CoA [cytosol] + H+ [cytosol]
   Genes: ELOVL5

456. RE3148C (No2) (RE3148CNo2)
   0.00010288 prot_Q9GZR5 [extracellular] + pmet_RE3148C [cytosol] → 3-oxo-tetracosa-9,12,15,18,21-all-cis-pentaenoyl-CoA [cytosol] + CO2 [cytosol] + CoA [cytosol] + H+ [cytosol]
   Genes: ELOVL4

457. RE3148C (No3) (RE3148CNo3)
   0.00010288 prot_Q9H5J4 [extracellular] + pmet_RE3148C [cytosol] → 3-oxo-tetracosa-9,12,15,18,21-all-cis-pentaenoyl-CoA [cytosol] + CO2 [cytosol] + CoA [cytosol] + H+ [cytosol]
   Genes: ELOVL6

458. RE3148C (No4) (RE3148CNo4)
   0.00010288 prot_Q9NXB9 [extracellular] + pmet_RE3148C [cytosol] → 3-oxo-tetracosa-9,12,15,18,21-all-cis-pentaenoyl-CoA [cytosol] + CO2 [cytosol] + CoA [cytosol] + H+ [cytosol]
   Genes: ELOVL2

459. Malonylcoa->Malonylcarnitine (reversible) (No2) (FAOXC3DC_REVNo2)
   0.0057438 prot_Q8TCG5 [extracellular] + pmet_FAOXC3DC_REV [cytosol] → L-carnitine [cytosol] + malonyl-CoA [cytosol]
   Genes: CPT1C

460. Malonylcoa->Malonylcarnitine (reversible) (No3) (FAOXC3DC_REVNo3)
   0.0057438 prot_Q92523 [extracellular] + pmet_FAOXC3DC_REV [cytosol] → L-carnitine [cytosol] + malonyl-CoA [cytosol]
   Genes: CPT1B

461. Malonylcoa->Malonylcarnitine (No2) (FAOXC3DCNo2)
   0.0057438 prot_Q8TCG5 [extracellular] + pmet_FAOXC3DC [cytosol] → CoA [cytosol] + Malonyl Carnitine [cytosol]
   Genes: CPT1C

462. Malonylcoa->Malonylcarnitine (No3) (FAOXC3DCNo3)
   0.0057438 prot_Q92523 [extracellular] + pmet_FAOXC3DC [cytosol] → CoA [cytosol] + Malonyl Carnitine [cytosol]
   Genes: CPT1B

463. Formation of Dodecanedioyl Carnitine (reversible) (No2) (FAOXC12DCc_REVNo2)
   0.0057438 prot_Q8TCG5 [extracellular] + pmet_FAOXC12DCc_REV [cytosol] → L-carnitine [cytosol] + Dodecanedioyl Coenzyme A [cytosol]
   Genes: CPT1C

464. Formation of Dodecanedioyl Carnitine (reversible) (No3) (FAOXC12DCc_REVNo3)
   0.0057438 prot_Q92523 [extracellular] + pmet_FAOXC12DCc_REV [cytosol] → L-carnitine [cytosol] + Dodecanedioyl Coenzyme A [cytosol]
   Genes: CPT1B

465. Formation of Dodecanedioyl Carnitine (No2) (FAOXC12DCcNo2)
   0.0057438 prot_Q8TCG5 [extracellular] + pmet_FAOXC12DCc [cytosol] → CoA [cytosol] + Dodecanedioyl Carnitine [cytosol]
   Genes: CPT1C

466. Formation of Dodecanedioyl Carnitine (No3) (FAOXC12DCcNo3)
   0.0057438 prot_Q92523 [extracellular] + pmet_FAOXC12DCc [cytosol] → CoA [cytosol] + Dodecanedioyl Carnitine [cytosol]
   Genes: CPT1B

467. Production of Adipoylcarnitine (reversible) (No2) (C6DCc_REVNo2)
   0.0057438 prot_Q8TCG5 [extracellular] + pmet_C6DCc_REV [cytosol] → L-carnitine [cytosol] + Adipoyl Coenzyme A [cytosol]
   Genes: CPT1C

468. Production of Adipoylcarnitine (reversible) (No3) (C6DCc_REVNo3)
   0.0057438 prot_Q92523 [extracellular] + pmet_C6DCc_REV [cytosol] → L-carnitine [cytosol] + Adipoyl Coenzyme A [cytosol]
   Genes: CPT1B

469. Production of Adipoylcarnitine (No2) (C6DCcNo2)
   0.0057438 prot_Q8TCG5 [extracellular] + pmet_C6DCc [cytosol] → CoA [cytosol] + Adipoyl Carnitine [cytosol]
   Genes: CPT1C

470. Production of Adipoylcarnitine (No3) (C6DCcNo3)
   0.0057438 prot_Q92523 [extracellular] + pmet_C6DCc [cytosol] → CoA [cytosol] + Adipoyl Carnitine [cytosol]
   Genes: CPT1B

471. Production of Hexanoylcarnitine (reversible) (No2) (C60CPT1_REVNo2)
   0.0057438 prot_Q8TCG5 [extracellular] + pmet_C60CPT1_REV [cytosol] → hexanoyl-CoA [cytosol] + L-carnitine [cytosol]
   Genes: CPT1C

472. Production of Hexanoylcarnitine (reversible) (No3) (C60CPT1_REVNo3)
   0.0057438 prot_Q92523 [extracellular] + pmet_C60CPT1_REV [cytosol] → hexanoyl-CoA [cytosol] + L-carnitine [cytosol]
   Genes: CPT1B

473. Production of Hexanoylcarnitine (No2) (C60CPT1No2)
   0.0057438 prot_Q8TCG5 [extracellular] + pmet_C60CPT1 [cytosol] → CoA [cytosol] + Hexanoyl Carnitine [cytosol]
   Genes: CPT1C

474. Production of Hexanoylcarnitine (No3) (C60CPT1No3)
   0.0057438 prot_Q92523 [extracellular] + pmet_C60CPT1 [cytosol] → CoA [cytosol] + Hexanoyl Carnitine [cytosol]
   Genes: CPT1B

475. Transport of 2-Methylcrotonoyl Coenzyme A into Cytosol (reversible) (2MB2COAc_REV)
   tiglyl-CoA [cytosol] → tiglyl-CoA [mitochondria]
   Genes: DBI

476. Transport of 2-Methylcrotonoyl Coenzyme A into Cytosol (2MB2COAc)
   tiglyl-CoA [mitochondria] → tiglyl-CoA [cytosol]
   Genes: DBI

477. Production of Tiglylcarnitine (reversible) (No2) (C51CPT1_REVNo2)
   0.0057438 prot_Q8TCG5 [extracellular] + pmet_C51CPT1_REV [cytosol] → L-carnitine [cytosol] + tiglyl-CoA [cytosol]
   Genes: CPT1C

478. Production of Tiglylcarnitine (reversible) (No3) (C51CPT1_REVNo3)
   0.0057438 prot_Q92523 [extracellular] + pmet_C51CPT1_REV [cytosol] → L-carnitine [cytosol] + tiglyl-CoA [cytosol]
   Genes: CPT1B

479. Production of Tiglylcarnitine (No2) (C51CPT1No2)
   0.0057438 prot_Q8TCG5 [extracellular] + pmet_C51CPT1 [cytosol] → CoA [cytosol] + Tiglyl Carnitine [cytosol]
   Genes: CPT1C

480. Production of Tiglylcarnitine (No3) (C51CPT1No3)
   0.0057438 prot_Q92523 [extracellular] + pmet_C51CPT1 [cytosol] → CoA [cytosol] + Tiglyl Carnitine [cytosol]
   Genes: CPT1B

481. Production of 3-Hydroxybytyryl Carnitinec (reversible) (No2) (C4OHc_REVNo2)
   0.0057438 prot_Q8TCG5 [extracellular] + pmet_C4OHc_REV [cytosol] → L-carnitine [cytosol] + (R)-3-hydroxybutanoyl-CoA [cytosol]
   Genes: CPT1C

482. Production of 3-Hydroxybytyryl Carnitinec (reversible) (No3) (C4OHc_REVNo3)
   0.0057438 prot_Q92523 [extracellular] + pmet_C4OHc_REV [cytosol] → L-carnitine [cytosol] + (R)-3-hydroxybutanoyl-CoA [cytosol]
   Genes: CPT1B

483. Production of 3-Hydroxybytyryl Carnitinec (No2) (C4OHcNo2)
   0.0057438 prot_Q8TCG5 [extracellular] + pmet_C4OHc [cytosol] → CoA [cytosol] + 3-Hydroxy Butyryl Carnitine [cytosol]
   Genes: CPT1C

484. Production of 3-Hydroxybytyryl Carnitinec (No3) (C4OHcNo3)
   0.0057438 prot_Q92523 [extracellular] + pmet_C4OHc [cytosol] → CoA [cytosol] + 3-Hydroxy Butyryl Carnitine [cytosol]
   Genes: CPT1B